One subsystem of Escherichia coli str. K-12 substr. MG1655 merged with RP_model_1_1 (brsynth/rptools), a genome-scale metabolic model of Escherichia coli K-12: 6 reactions and 8 genes.
The model file names no subsystems; reactions are grouped by the subsystem or pathway that their identifiers have in BiGG, VMH, KEGG or MetaCyc, so a group may be only a fragment of its pathway.

reaction | equation | compartment | EC | gene rule | PMID
R1B6C856D | (2R,3R)-tartrate => H2O + oxaloacetate | cytoplasm | 4.2.1.32 | TTDA_ECOLI and TTDB_ECOLI | -
R987F2BD6 | 3-hydroxypyruvate <=> 2-hydroxy-3-oxopropanoate | cytoplasm | 5.3.1.22 | HYI_ECOLI | -
RABC253CB | H(+) + 2 glyoxylate => CO2 + 2-hydroxy-3-oxopropanoate | cytoplasm | 4.1.1.47 | GCL_ECOLI | -
RE115511D | galactarate => H2O + 5-dehydro-4-deoxy-D-glucarate | cytoplasm | 4.2.1.42 | GARD_ECOLI | -
R3BECC731 | 5-dehydro-4-deoxy-D-glucarate => pyruvate + 2-hydroxy-3-oxopropanoate | cytoplasm | 4.1.2.20 | GARL_ECOLI | -
RE4767C03 | D-glucarate => H2O + 5-dehydro-4-deoxy-D-glucarate | cytoplasm | 4.2.1.40 | GUDD_ECOLI or GUDX_ECOLI | -

Genes: TTDA_ECOLI, TTDB_ECOLI, GARL_ECOLI, HYI_ECOLI, GCL_ECOLI, GARD_ECOLI, GUDD_ECOLI, GUDX_ECOLI

Subsystem: seed:The Tartronate Semialdehyde Hub/Tartrate to Oxaloacetate